One subsystem of SRR9205982.asm1 (Gibbons-Lab/2021_microbiome_course_data), a genome-scale metabolic model of an organism or community that the file does not name: 18 reactions and 16 genes.
The model file names no subsystems; reactions are grouped by the subsystem or pathway that their identifiers have in BiGG, VMH, KEGG or MetaCyc, so a group may be only a fragment of its pathway.

1. 3-deoxy-D-arabino-heptulosonate 7-phosphate synthetase, EC 2.5.1.54
   D-Erythrose 4-phosphate + H2O + Phosphoenolpyruvate → 2-Dehydro-3-deoxy-D-arabino-heptonate 7-phosphate + Phosphate  (cytosol)
   Genes: k141_69_241

2. 3-dehydroquinate synthase, EC 4.2.3.4
   2-Dehydro-3-deoxy-D-arabino-heptonate 7-phosphate → 3-Dehydroquinate + Phosphate  (cytosol)
   Genes: k141_45_44

3. 3-dehydroquinate dehydratase, irreversible, EC 4.2.1.10
   3-Dehydroquinate → 3-Dehydroshikimate + H2O  (cytosol)
   Genes: k141_26_56 or k141_45_44 or k141_60_388

4. Shikimate dehydrogenase, EC 1.1.1.25, 1.1.1.282
   3-Dehydroshikimate + H+ + NADPH ⇌ NADP+ + Shikimate  (cytosol)
   Genes: k141_101_40 or k141_45_44

5. Shikimate kinase, EC 2.7.1.71
   ATP + Shikimate → ADP + H+ + Shikimate 5-phosphate  (cytosol)
   Genes: k141_45_44 or k141_68_174

6. 3-phosphoshikimate 1-carboxyvinyltransferase, EC 2.5.1.19
   Phosphoenolpyruvate + Shikimate 5-phosphate ⇌ 5-O-(1-Carboxyvinyl)-3-phosphoshikimate + Phosphate  (cytosol)
   Genes: k141_26_18 or k141_45_44

7. Chorismate synthase, EC 4.2.3.5
   5-O-(1-Carboxyvinyl)-3-phosphoshikimate → Chorismate + Phosphate  (cytosol)
   Genes: k141_26_17

8. Chorismate mutase, EC 5.4.99.5
   Chorismate → Prephenate  (cytosol)
   Genes: k141_69_241 or k141_69_242

9. Prephenate dehydrogenase, EC 1.3.1.12
   NAD+ + Prephenate → 3-(4-Hydroxyphenyl)pyruvate + CO2 + NADH  (cytosol)
   Genes: k141_26_18 or k141_28_51

10. Tyrosine transaminase, EC 2.6.1.1, 2.6.1.5, 2.6.1.57, 2.6.1.9
   2-Oxoglutarate + L-Tyrosine ⇌ 3-(4-Hydroxyphenyl)pyruvate + L-Glutamate  (cytosol)
   Genes: k141_56_24 or k141_56_40 or k141_5_145 or k141_68_30

11. Phenylalanine transaminase, EC 2.6.1.1, 2.6.1.5, 2.6.1.57, 2.6.1.9
   2-Oxoglutarate + L-Phenylalanine ⇌ L-Glutamate + Phenylpyruvate  (cytosol)
   Genes: k141_56_24 or k141_56_40 or k141_5_145 or k141_68_30

12. Prephenate dehydratase, EC 4.2.1.51, 4.2.1.91
   H+ + Prephenate → CO2 + H2O + Phenylpyruvate  (cytosol)
   Genes: k141_69_242

13. Anthranilate phosphoribosyltransferase, EC 2.4.2.18
   Anthranilate + 5-Phospho-alpha-D-ribose 1-diphosphate → Diphosphate + N-(5-Phospho-D-ribosyl)anthranilate  (cytosol)

14. Phosphoribosylanthranilate isomerase (irreversible), EC 5.3.1.24
   N-(5-Phospho-D-ribosyl)anthranilate → 1-(2-Carboxyphenylamino)-1-deoxy-D-ribulose 5-phosphate  (cytosol)

15. Indole-3-glycerol-phosphate synthase, EC 4.1.1.48
   1-(2-Carboxyphenylamino)-1-deoxy-D-ribulose 5-phosphate + H+ → C'-(3-Indolyl)-glycerol 3-phosphate + CO2 + H2O  (cytosol)

16. Tryptophan synthase (indoleglycerol phosphate), EC 4.2.1.20
   C'-(3-Indolyl)-glycerol 3-phosphate + L-Serine → Glyceraldehyde 3-phosphate + H2O + L-Tryptophan  (cytosol)

17. Tryptophanase (L-tryptophan), EC 4.1.99.1
   H2O + L-Tryptophan ⇌ Indole + Ammonium + Pyruvate  (cytosol)
   Genes: k141_60_273

18. Tryptophan synthase (indole), EC 4.2.1.122, 4.2.1.20
   Indole + L-Serine → H2O + L-Tryptophan  (cytosol)
   Genes: k141_101_68

Genes: k141_69_241, k141_69_242, k141_26_17, k141_45_44, k141_26_56, k141_60_388, k141_56_24, k141_56_40, k141_5_145, k141_68_30, k141_26_18, k141_28_51, k141_101_40, k141_68_174, k141_60_273, k141_101_68

Subsystem: Tyrosine, Tryptophan, and Phenylalanine Metabolism